One subsystem of Path2Models BMID000000141406, a genome-scale metabolic model of Wolbachia pipientis wMel: 14 reactions and 12 genes.
The model assigns no subsystems; reactions are grouped by the KEGG pathway of their KEGG reaction, so a group may be only a fragment of its pathway. Arrows are two-way because the pipeline did not curate directions.

1. L-tyrosine:2-oxoglutarate aminotransferase, EC 2.6.1.1, 2.6.1.5, 2.6.1.57, 2.6.1.9
   2-oxoglutarate + L-tyrosine zwitterion <=> 3-(4-hydroxyphenyl)pyruvate + L-glutamate  (intracellular)
   Genes: WD1029 or MetaCyc_FBGN0030558_MONOMER

2. L-Tyrosine:oxygen oxidoreductase (deaminating), EC 1.4.3.2
   H(+) + H2O + dioxygen + L-tyrosine zwitterion <=> H(+) + NH4(+) + 3-(4-hydroxyphenyl)pyruvate + hydrogen peroxide  (intracellular)
   Genes: WD1029

3. 4-hydroxyphenylpyruvate carboxy-lyase, EC 4.1.1.80
   H(+) + 3-(4-hydroxyphenyl)pyruvate <=> CO(2) + (4-hydroxyphenyl)acetaldehyde  (intracellular)

4. 4-Hydroxyphenylacetaldehyde hydro-lyase (adding dopamine), EC 4.2.1.78
   (S)-norcoclaurine + H2O <=> dopamine + (4-hydroxyphenyl)acetaldehyde  (intracellular)

5. 4-(2-Aminoethyl)-1,2-benzenediol:oxygen oxidoreductase(deaminating)(flavin-containing), EC 1.4.3.21, 1.4.3.4, 1.4.3.6, 1.4.9.2
   H2O + dopamine + dioxygen <=> 3,4-dihydroxyphenylacetaldehyde + NH4(+) + hydrogen peroxide  (intracellular)
   Genes: MetaCyc_FBGN0028417_MONOMER or MetaCyc_FBGN0035109_MONOMER

6. 3,4-Dihydroxyphenylacetaldehyde hydro-lyase (adding dopamine), EC 4.2.1.78
   H2O + S-norlaudanosoline <=> 3,4-dihydroxyphenylacetaldehyde + dopamine  (intracellular)

7. 3,4-Dihydroxy-L-phenylalanine carboxy-lyase, EC 4.1.1.25, 4.1.1.28
   H(+) + L-dopa zwitterion <=> CO(2) + dopamine  (intracellular)
   Genes: MetaCyc_FBGN0025466_MONOMER or MetaCyc_FBGN0050445_MONOMER or MetaCyc_FBGN0050446_MONOMER or MetaCyc_FBGN0000075_MONOMER or MetaCyc_FBGN0000422_MONOMER

8. L-tyrosine carboxy-lyase (tyramine-forming), EC 4.1.1.25, 4.1.1.28
   H(+) + L-tyrosine zwitterion <=> CO(2) + tyramine  (intracellular)
   Genes: MetaCyc_FBGN0061477_MONOMER or MetaCyc_FBGN0025354_MONOMER or MetaCyc_FBGN0050445_MONOMER or MetaCyc_FBGN0050446_MONOMER

9. S-Adenosyl-L-methionine:3'-hydroxy-N-methyl-(S)-coclaurine 4'-O-methyltransferase, EC 2.1.1.116
   H(+) + (S)-reticulinium(1+) + S-adenosyl-L-homocysteine <=> (S)-3'-hydroxy-N-methylcoclaurinium(1+) + S-adenosyl-L-methionine  (intracellular)

10. N-methylcoclaurine 3'-hydroxylase, EC 1.14.13.71
   H(+) + dioxygen + NADPH + (S)-N-methylcoclaurinium(1+) <=> (S)-3'-hydroxy-N-methylcoclaurinium(1+) + H2O + NADP(+)  (intracellular)

11. S-Adenosyl-L-methionine:(RS)-norcoclaurine 6-O-methyltransferase, EC 2.1.1.128
   H(+) + (S)-coclaurine + S-adenosyl-L-homocysteine <=> (S)-norcoclaurine + S-adenosyl-L-methionine  (intracellular)

12. S-adenosyl-L-methionine:(S)-coclaurine-N-methyltransferase, EC 2.1.1.115, 2.1.1.140
   H(+) + S-adenosyl-L-homocysteine + (S)-N-methylcoclaurinium(1+) <=> (S)-coclaurine + S-adenosyl-L-methionine  (intracellular)

13. L-tyrosine,tetrahydrobiopterin:oxygen oxidoreductase(3-hydroxylating), EC 1.14.16.2
   5,6,7,8-tetrahydrobiopterin + dioxygen + L-tyrosine zwitterion <=> L-dopa zwitterion + 4a-hydroxytetrahydrobiopterin  (intracellular)
   Genes: MetaCyc_FBGN0005626_MONOMER

14. 1,2-Benzenediol:oxygen oxidoreductase, EC 1.10.3.1, 1.14.18.1
   dioxygen + 2 L-tyrosine zwitterion <=> 2 L-dopa zwitterion  (intracellular)

Subsystem: Isoquinoline alkaloid biosynthesis